# Biosynthesis of nucleotide sugars - Rubrobacter xylanophilus
KEGG pathway rxy01250
Organism: Rubrobacter xylanophilus (Prokaryotes > Bacteria > Actinomycetota > Rubrobacter)
Projected from a reference pathway through KEGG orthologs, so not all of it need apply to this organism.
Class: Pathway map

## UDP-MurNAc biosynthesis, Fru-6P => UDP-MurNAc (module M00995, complete in this genome)
1. D-Fructose 6-phosphate => D-Glucosamine 6-phosphate. L-Glutamine + D-Fructose 6-phosphate <=> L-Glutamate + D-Glucosamine 6-phosphate (R00768, EC 2.6.1.16). Catalysed by glutamine---fructose-6-phosphate transaminase (isomerizing): Rxyl_0137, Rxyl_0799.
2. D-Glucosamine 6-phosphate => alpha-D-Glucosamine 1-phosphate. alpha-D-Glucosamine 1-phosphate <=> D-Glucosamine 6-phosphate (R02060, EC 5.4.2.10). Catalysed by phosphoglucosamine mutase: Rxyl_2119.
3. alpha-D-Glucosamine 1-phosphate => N-Acetyl-alpha-D-glucosamine 1-phosphate. Acetyl-CoA + alpha-D-Glucosamine 1-phosphate <=> CoA + N-Acetyl-alpha-D-glucosamine 1-phosphate (R05332, EC 2.3.1.157). Catalysed by bifunctional UDP-N-acetylglucosamine pyrophosphorylase / glucosamine-1-phosphate N-acetyltransferase: Rxyl_0894.
4. N-Acetyl-alpha-D-glucosamine 1-phosphate => UDP-N-acetyl-alpha-D-glucosamine. UTP + N-Acetyl-alpha-D-glucosamine 1-phosphate <=> Diphosphate + UDP-N-acetyl-alpha-D-glucosamine (R00416, EC 2.7.7.23). Catalysed by bifunctional UDP-N-acetylglucosamine pyrophosphorylase / glucosamine-1-phosphate N-acetyltransferase: Rxyl_0894.
5. UDP-N-acetyl-alpha-D-glucosamine => UDP-N-acetyl-3-(1-carboxyvinyl)-D-glucosamine. Phosphoenolpyruvate + UDP-N-acetyl-alpha-D-glucosamine <=> UDP-N-acetyl-3-(1-carboxyvinyl)-D-glucosamine + Orthophosphate (R00660, EC 2.5.1.7). Catalysed by UDP-N-acetylglucosamine 1-carboxyvinyltransferase: Rxyl_1636.
6. UDP-N-acetyl-3-(1-carboxyvinyl)-D-glucosamine => UDP-N-acetylmuramate. UDP-N-acetylmuramate + NAD+ <=> UDP-N-acetyl-3-(1-carboxyvinyl)-D-glucosamine + NADH + H+ (R03191, EC 1.3.1.98). Catalysed by UDP-N-acetylmuramate dehydrogenase: Rxyl_2807. Alternatively: UDP-N-acetylmuramate + NADP+ <=> UDP-N-acetyl-3-(1-carboxyvinyl)-D-glucosamine + NADPH + H+ (R03192, EC 1.3.1.98). Catalysed by UDP-N-acetylmuramate dehydrogenase: Rxyl_2807.

## dTDP-L-Rha biosynthesis, Glc-1P => dTDP-L-Rha (module M00793, complete in this genome)
1. D-Glucose 1-phosphate => dTDP-glucose. dTTP + D-Glucose 1-phosphate <=> Diphosphate + dTDP-glucose (R02328, EC 2.7.7.24). Catalysed by glucose-1-phosphate thymidylyltransferase: Rxyl_3121.
2. dTDP-glucose => dTDP-4-oxo-6-deoxy-D-glucose. dTDP-glucose <=> dTDP-4-oxo-6-deoxy-D-glucose + H2O (R06513, EC 4.2.1.46). Catalysed by dTDP-glucose 4,6-dehydratase: Rxyl_3114, Rxyl_3122.
3. dTDP-4-oxo-6-deoxy-D-glucose <=> dTDP-4-dehydro-beta-L-rhamnose (R06514, EC 5.1.3.13). Catalysed by dTDP-4-dehydrorhamnose 3,5-epimerase: Rxyl_3120.
4. dTDP-4-dehydro-beta-L-rhamnose => dTDP-L-rhamnose. dTDP-L-rhamnose + NADP+ <=> dTDP-4-dehydro-beta-L-rhamnose + NADPH + H+ (R02777, EC 1.1.1.133). Catalysed by dTDP-4-dehydrorhamnose reductase: Rxyl_3106.

## GDP-Man biosynthesis, Fru-6P => GDP-Man (module M01000, complete in this genome)
1. D-Fructose 6-phosphate <=> D-Mannose 6-phosphate. D-Mannose 6-phosphate <=> D-Fructose 6-phosphate (R00772, EC 5.3.1.8). Catalysed by mannose-6-phosphate isomerase: Rxyl_0182, Rxyl_2595.
2. D-Mannose 6-phosphate <=> D-Mannose 1-phosphate (R01818, EC 5.4.2.8). Catalysed by phosphomannomutase: Rxyl_1134; mannose-1-phosphate guanylyltransferase / phosphomannomutase: Rxyl_1436.
3. D-Mannose 1-phosphate => GDP-mannose. GTP + D-Mannose 1-phosphate <=> Diphosphate + GDP-mannose (R00885, EC 2.7.7.13). Catalysed by mannose-1-phosphate guanylyltransferase: Rxyl_1624; mannose-1-phosphate guanylyltransferase / phosphomannomutase: Rxyl_1436.

## GDP-D-Rha biosynthesis, GDP-Man => GDP-D-Rha (module M01018, complete in this genome)
1. GDP-mannose => GDP-4-dehydro-6-deoxy-D-mannose. GDP-mannose <=> GDP-4-dehydro-6-deoxy-D-mannose + H2O (R00888, EC 4.2.1.47). Catalysed by GDPmannose 4,6-dehydratase: Rxyl_0567.
2. GDP-4-dehydro-6-deoxy-D-mannose => GDP-6-deoxy-D-mannose. GDP-6-deoxy-D-mannose + NAD+ <=> GDP-4-dehydro-6-deoxy-D-mannose + NADH + H+ (R03397, EC 1.1.1.281). Catalysed by GDP-4-dehydro-6-deoxy-D-mannose reductase: Rxyl_0568. Alternatively: GDP-6-deoxy-D-mannose + NADP+ <=> GDP-4-dehydro-6-deoxy-D-mannose + NADPH + H+ (R03399, EC 1.1.1.281). Catalysed by GDP-4-dehydro-6-deoxy-D-mannose reductase: Rxyl_0568.

## ADP-LDmanHep biosynthesis, sedoheptulose-7P => ADP-LDmanHep (module M00064, partly present)
1. Sedoheptulose 7-phosphate <=> D-glycero-beta-D-manno-Heptose 7-phosphate (R05645, EC 5.3.1.28). Catalysed by D-sedoheptulose 7-phosphate isomerase: Rxyl_0712.
2. D-glycero-beta-D-manno-Heptose 7-phosphate => D-glycero-beta-D-manno-Heptose 1,7-bisphosphate. ATP + D-glycero-beta-D-manno-Heptose 7-phosphate <=> ADP + D-glycero-beta-D-manno-Heptose 1,7-bisphosphate (R05646, EC 2.7.1.167). Catalysed by D-beta-D-heptose 7-phosphate kinase / D-beta-D-heptose 1-phosphate adenosyltransferase: Rxyl_0711.
3. D-glycero-beta-D-manno-Heptose 1,7-bisphosphate => D-glycero-beta-D-manno-Heptose 1-phosphate. Reaction R05647. No gene is listed for this step.
4. D-glycero-beta-D-manno-Heptose 1-phosphate => ADP-D-glycero-beta-D-manno-heptose. ATP + D-glycero-beta-D-manno-Heptose 1-phosphate <=> Diphosphate + ADP-D-glycero-beta-D-manno-heptose (R05644, EC 2.7.7.70). Catalysed by D-beta-D-heptose 7-phosphate kinase / D-beta-D-heptose 1-phosphate adenosyltransferase: Rxyl_0711.
5. ADP-D-glycero-beta-D-manno-heptose => ADP-L-glycero-beta-D-manno-heptose. Reaction R05176. No gene is listed for this step.

## Further reactions
* Sedoheptulose 7-phosphate <=> D-glycero-alpha-D-manno-Heptose 7-phosphate (R09769, EC 5.3.1.28). Catalysed by D-sedoheptulose 7-phosphate isomerase: Rxyl_0712.
* alpha-D-Glucose => alpha-D-Glucose 6-phosphate. ATP + alpha-D-Glucose <=> ADP + alpha-D-Glucose 6-phosphate (R01786, EC 2.7.1.2). Catalysed by glucokinase: Rxyl_0889.
* alpha-D-Glucose => alpha-D-Glucose 6-phosphate. Polyphosphate + alpha-D-Glucose <=> Polyphosphate + alpha-D-Glucose 6-phosphate (R02189, EC 2.7.1.63). Catalysed by polyphosphate glucokinase: Rxyl_1172.
* UDP-glucose => UDP-glucuronate. UDP-glucose + H2O + 2 NAD+ <=> UDP-glucuronate + 2 NADH + 2 H+ (R00286, EC 1.1.1.22). Catalysed by UDPglucose 6-dehydrogenase: Rxyl_3115.
* UDP-N-acetyl-alpha-D-glucosamine <=> UDP-N-acetyl-D-mannosamine (R00420, EC 5.1.3.14). Catalysed by UDP-N-acetylglucosamine 2-epimerase (non-hydrolysing): Rxyl_2626.
* UDP-glucose <=> UDP-alpha-D-galactose (R00291, EC 5.1.3.2). Catalysed by UDP-glucose 4-epimerase: Rxyl_1236, Rxyl_3113.
* alpha-D-Glucose 6-phosphate <=> D-Fructose 6-phosphate (R13199, EC 5.3.1.9). Catalysed by glucose-6-phosphate isomerase: Rxyl_2677.
* UDP-glucose => UDP-6-sulfoquinovose. UDP-glucose + Sulfite <=> UDP-6-sulfoquinovose + H2O (R05775, EC 3.13.1.1). Catalysed by UDP-sulfoquinovose synthase: Rxyl_1240.
* D-Fructose => D-Fructose 6-phosphate. ATP + D-Fructose <=> ADP + D-Fructose 6-phosphate (R00760, EC 2.7.1.4). Catalysed by fructokinase: Rxyl_2594.

## Modules complete in this genome
* dTDP-L-Rha biosynthesis, Glc-1P => dTDP-L-Rha (M00793)
* UDP-GlcNAc biosynthesis, prokaryotes, Fru-6P => UDP-GlcNAc (M00909)
* UDP-MurNAc biosynthesis, Fru-6P => UDP-MurNAc (M00995)
* GDP-Man biosynthesis, Fru-6P => GDP-Man (M01000)
* GDP-D-Rha biosynthesis, GDP-Man => GDP-D-Rha (M01018)
